One subsystem of Lreu_20_2 (Lactobacillus_reuteri_MM41A_GEM), a genome-scale metabolic model of Limosilactobacillus reuteri: 3 reactions and 6 genes.
The model file names no subsystems; reactions are grouped by the subsystem or pathway that their identifiers have in BiGG, VMH, KEGG or MetaCyc, so a group may be only a fragment of its pathway.

1. Aldose reductase (methylglyoxal), EC 1.1.1.-
   H+ + Methylglyoxal + NADPH => Acetol cytosol + NADP+  (cytosol)
   Genes: (LRLP16767_RS09850 or LRLP16767_RS06830 or b0207_missing or b3001_missing) or LRLP16767_RS02840

2. Aldose reductase (methylglyoxal) (nadh)
   H+ + Methylglyoxal + NADH => Acetol cytosol + NAD+  (cytosol)
   Genes: LRLP16767_RS07560

3. D-Lactaldehyde:NAD+ 1-oxidoreductase, EC 1.1.1.78, 1.1.1.79
   H+ + Methylglyoxal + NADH => D-Lactaldehyde + NAD+  (cytosol)
   Genes: LRLP16767_RS02840

Genes: LRLP16767_RS09850, LRLP16767_RS06830, b0207_missing, b3001_missing, LRLP16767_RS02840, LRLP16767_RS07560

Subsystem: Methylglyoxal Metabolism